One subsystem of 158 (SBRG/bigg_models), a genome-scale metabolic model of an organism or community that the file does not name: 137 reactions and 75 genes.

reaction | equation | compartment | EC | gene rule | PMID
2',3'-cyclic-nucleotide phosphodiesterase (UMP) (periplasm) | H2O + 2',3'-Cyclic UMP → H+ + 3'-UMP | periplasm | 3.1.4.16 | S4538 | -
3'-nucleotidase (UMP) (periplasm) | H2O + 3'-UMP → Uridine + Phosphate | periplasm | 3.1.3.6 | S4538 | -
2',3'-cyclic-nucleotide phosphodiesterase (CMP) (periplasm) | H2O + 2',3'-Cyclic CMP → H+ + 3'-cmp | periplasm | 3.1.4.16 | S4538 | -
3'-nucleotidase (CMP) (periplasm) | 3'-cmp + H2O → Cytidine + Phosphate | periplasm | 3.1.3.6 | S4538 | -
2',3'-cyclic-nucleotide phosphodiesterase (AMP) (periplasm) | H2O + 2',3'-Cyclic AMP → H+ + 3'-AMP | periplasm | 3.1.4.16 | S4538 | -
3'-nucleotidase (AMP) (periplasm) | 3'-AMP + H2O → Phosphate + Adenosine | periplasm | 3.1.3.6 | S4538 | -
2',3'-cyclic-nucleotide phosphodiesterase (GMP) (periplasm) | H2O + 2',3'-Cyclic GMP → H+ + 3'-GMP | periplasm | 3.1.4.16 | S4538 | -
3'-nucleotidase (GMP) (periplasm) | 3'-GMP + H2O → Guanosine + Phosphate | periplasm | 3.1.3.6 | S4538 | -
Adenylate kinase | ATP + AMP ⇌ 2 ADP | cytosol | 2.7.4.3 | S0426 | -
Adentylate kinase (GTP) | AMP + GTP ⇌ ADP + GDP | cytosol | 2.7.4.10, 2.7.4.4 | S0426 | -
Adenylate cyclase | ATP → Diphosphate + cAMP | cytosol | 4.6.1.1 | S3878 | -
3',5'-cyclic-nucleotide phosphodiesterase | H2O + cAMP → H+ + AMP | cytosol | 3.1.4.17, 3.1.4.53 | dosP | -
ADPribose diphosphatase | H2O + ADPribose → alpha-D-Ribose 5-phosphate + 2 H+ + AMP | cytosol | 3.6.1.13 | S4347 or S3279 | -
AMP nucleosidase | H2O + AMP → alpha-D-Ribose 5-phosphate + Adenine | cytosol | 3.2.2.4 | S2160 | -
Adenine deaminase | H2O + Adenine + H+ → Hypoxanthine + Ammonium | cytosol | 3.5.4.2 | S3972 | -
Hypoxanthine dehydrogenase | H2O + Hypoxanthine + NAD+ → Xanthine + NADH + H+ | cytosol | 1.17.1.4 | S3068 and S3069 and S3070 | -
Xanthine dehydrogenase | Xanthine + H2O + NAD+ → NADH + Urate + H+ | cytosol | 1.17.1.4 | S3068 and S3069 and S3070 | -
Xanthine phosphoribosyltransferase | 5-Phospho-alpha-D-ribose 1-diphosphate + Xanthine → Xanthosine 5'-phosphate + Diphosphate | cytosol | 2.4.2.22, 2.4.2.8 | S0307 | -
5'-nucleotidase (XMP) | Xanthosine 5'-phosphate + H2O → Phosphate + Xanthosine | cytosol | 3.1.3.5 | S2960 | -
Xanthosine hydrolase | H2O + Xanthosine → Xanthine + D-Ribose | cytosol | 3.2.2.1 | S0029 | -
Purine-nucleoside phosphorylase (Xanthosine) | Phosphate + Xanthosine ⇌ alpha-D-Ribose 1-phosphate + Xanthine | cytosol | 2.4.2.-, 2.4.2.1 | xapA | -
Purine-nucleoside phosphorylase (Adenosine) | Adenosine + Phosphate ⇌ Adenine + alpha-D-Ribose 1-phosphate | cytosol | 2.4.2.1 | S4687 | -
Adenine phosphoribosyltransferase | 5-Phospho-alpha-D-ribose 1-diphosphate + Adenine → AMP + Diphosphate | cytosol | 2.4.2.7, 2.4.2.8 | S0421 | -
Purine-nucleoside phosphorylase (Deoxyadenosine) | Phosphate + Deoxyadenosine ⇌ 2-Deoxy-D-ribose 1-phosphate + Adenine | cytosol | 2.4.2.1 | S4687 | -
Deoxyuridine phosphorylase | Phosphate + Deoxyuridine ⇌ Uracil + 2-Deoxy-D-ribose 1-phosphate | cytosol | 2.4.2.1, 2.4.2.2, 2.4.2.3 | S4685 or S4687 | -
Purine-nucleoside phosphorylase (Deoxyguanosine) | Phosphate + Deoxyguanosine ⇌ 2-Deoxy-D-ribose 1-phosphate + Guanine | cytosol | 2.4.2.1, 2.4.2.4 | S4687 | -
Purine-nucleoside phosphorylase (Deoxyinosine) | Phosphate + Deoxyinosine ⇌ Hypoxanthine + 2-Deoxy-D-ribose 1-phosphate | cytosol | 2.4.2.1, 2.4.2.4 | S4687 | -
Thymidine phosphorylase | Phosphate + Thymidine ⇌ 2-Deoxy-D-ribose 1-phosphate + Thymine | cytosol | 2.4.2.2, 2.4.2.4 | S4685 | -
Hypoxanthine phosphoribosyltransferase (Hypoxanthine) | 5-Phospho-alpha-D-ribose 1-diphosphate + Hypoxanthine → Diphosphate + IMP | cytosol | 2.4.2.8 | S0307 or S0124 | -
5'-nucleotidase (IMP) | H2O + IMP → Phosphate + Inosine | cytosol | 3.1.3.5, 3.1.3.99 | S2960 | -
Insosine kinase | ATP + Inosine → IMP + ADP + H+ | cytosol | 2.7.1.73 | S0429 | -
Inosine hydrolase | Inosine + H2O → Hypoxanthine + D-Ribose | cytosol | 3.2.2.1, 3.2.2.2, 3.2.2.8 | S0029 | -
Purine-nucleoside phosphorylase (Inosine) | Phosphate + Inosine ⇌ Hypoxanthine + alpha-D-Ribose 1-phosphate | cytosol | 2.4.2.1, 2.4.2.15 | S4687 | -
Purine-nucleoside phosphorylase (Guanosine) | Phosphate + Guanosine ⇌ Guanine + alpha-D-Ribose 1-phosphate | cytosol | 2.4.2.1, 2.4.2.15 | S4687 | -
Guanine phosphoribosyltransferase | Guanine + 5-Phospho-alpha-D-ribose 1-diphosphate → Diphosphate + GMP | cytosol | 2.4.2.22, 2.4.2.7, 2.4.2.8 | S0307 or S0124 | -
Guanylate kinase (GMP:ATP) | ATP + GMP ⇌ GDP + ADP | cytosol | 2.7.4.8 | S4081 | -
5'-nucleotidase (GMP) | H2O + GMP → Phosphate + Guanosine | cytosol | 3.1.3.5 | S2960 | -
Guanosine kinase | ATP + Guanosine → GMP + ADP + H+ | cytosol | 2.7.1.73 | S0429 | -
Pyrimidine-nucleoside phosphorylase (uracil) | Uridine + Phosphate ⇌ alpha-D-Ribose 1-phosphate + Uracil | cytosol | 2.4.2.2, 2.4.2.3 | S3845 | -
Dihydrouracil dehydrogenase (NAD) | NAD+ + 5,6-dihydrouracil ⇌ Uracil + NADH + H+ | cytosol | 1.3.1.1 | preA and S2360 | -
Pyrimidine oxygenase | Uracil + O2 + NADH + H+ → NAD+ + Ureidoacrylate peracid | cytosol | - | S1085 and S1080 | -
Peroxyureidoacrylate hydrolase | H2O + Ureidoacrylate peracid → Carbamate + Peroxyaminoacrylate + H+ | cytosol | 3.5.1.110 | S1084 | -
Carbamate deaminase | Carbamate + 2 H+ → Ammonium + CO2 | cytosol | 3.5.1.110, 4.2.1.104 | none (spontaneous) | -
Peroxyaminoacrylate reductase | NADH + Peroxyaminoacrylate → H2O + NAD+ + 3-Aminoacrylate | cytosol | - | S1083 | -
3-aminoacrylate hydrolase | H2O + 3-Aminoacrylate + H+ → Ammonium + Malonate semialdehyde | cytosol | 3.5.1.- | S1082 | -
Malonic semialdehyde reductase | Malonate semialdehyde + NADPH + H+ → NADP+ + 3-Hydroxypropanoate | cytosol | 1.1.1.-, 1.1.1.298 | S1081 or S1681 | -
Uracil phosphoribosyltransferase | Uracil + 5-Phospho-alpha-D-ribose 1-diphosphate → Diphosphate + UMP | cytosol | 2.4.2.9 | S2691 | -
5'-nucleotidase (UMP) | H2O + UMP → Phosphate + Uridine | cytosol | 3.1.3.5 | S2960 or S4677 | -
Uridine kinase (GTP:Uridine) | Uridine + GTP → H+ + UMP + GDP | cytosol | 2.7.1.48 | S2254 | -
UMP kinase | UMP + ATP ⇌ ADP + UDP | cytosol | 2.7.4.14, 2.7.4.22, 2.7.4.4 | S0970 or S0164 | -
Ap4A synthetase | 2 ATP + H+ → P1,P4-Bis(5'-adenosyl) tetraphosphate + Diphosphate | cytosol | 2.7.7 | S3075 | -
Ap4A hydrolase | H2O + P1,P4-Bis(5'-adenosyl) tetraphosphate → 2 ADP + 2 H+ | cytosol | 3.6.1.41 | S0048 | -
Ap5A hydrolase | P1,P5-Bis(5'-adenosyl) pentaphosphate + H2O → ATP + ADP + 2 H+ | cytosol | 3.6.1.61 | S0048 | -
ATP amine hydrolysis (spontaneous) | ATP + H+ + H2O → ITP + Ammonium | cytosol | 3.5.4.17, 3.5.4.18 | none (spontaneous) | -
Adentylate kinase (ITP) | ITP + AMP ⇌ ADP + IDP | cytosol | - | S0426 | -
Nucleoside-triphosphatase (ITP) | H2O + ITP → Phosphate + IDP + H+ | cytosol | 3.6.1, 3.6.1.5 | S4583 | -
Nucleoside triphosphate pyrophosphorylase (itp) | H2O + ITP → H+ + IMP + Diphosphate | cytosol | 3.6.1.-, 3.6.1.8, 3.6.1.9 | S3149 | -
CMP nucleosidase | H2O + CMP → alpha-D-Ribose 5-phosphate + Cytosine | cytosol | 3.2.2.10 | - | -
Cytidylate kinase (CMP) | ATP + CMP ⇌ ADP + CDP | cytosol | 2.7.4.14, 2.7.4.25 | S0970 | -
Nucleoside-diphosphate kinase (ATP:CDP) | ATP + CDP ⇌ CTP + ADP | cytosol | 2.7.4.6 | S2736 or S0426 | -
Nucleoside-triphosphatase (CTP) | H2O + CTP → Phosphate + CDP + H+ | cytosol | 3.6.1.15, 3.6.1.5 | S4583 | -
Ribonucleoside-diphosphate reductase (CDP) | CDP + Reduced thioredoxin → H2O + dCDP + Oxidized thioredoxin | cytosol | 1.17.4.1 | ((S2449 and S2450) and S3905) or ((S2449 and S2450) and S2817) | -
Cytidylate kinase (dCMP) | ATP + dCMP ⇌ ADP + dCDP | cytosol | 2.7.4.13, 2.7.4.14, 2.7.4.25 | S0970 | -
Nucleoside-diphosphate kinase (ATP:dCDP) | ATP + dCDP ⇌ ADP + dCTP | cytosol | 2.7.4.6 | S0426 or S2736 | -
DCTP deaminase | H2O + H+ + dCTP → dUTP + Ammonium | cytosol | 3.5.4.13 | S2253 | -
DUTP diphosphatase | dUTP + H2O → dUMP + H+ + Diphosphate | cytosol | 3.6.1.-, 3.6.1.23, 3.6.1.9 | S4089 or S2463 | -
5'-nucleotidase (dUMP) | H2O + dUMP → Phosphate + Deoxyuridine | cytosol | 3.1.3.5, 3.1.3.89 | S2502 or S2960 or S4677 | -
Deoxyuridine kinase (ATP:Deoxyuridine) | ATP + Deoxyuridine → dUMP + ADP + H+ | cytosol | 2.7.1.145, 2.7.1.21 | S1324 | -
Thymidylate synthase | 5,10-Methylenetetrahydrofolate + dUMP → 7,8-Dihydrofolate + dTMP | cytosol | 2.1.1.45 | S3035 | -
DTMP kinase | ATP + dTMP ⇌ dTDP + ADP | cytosol | 2.7.4.12, 2.7.4.13, 2.7.4.9 | S1182 | -
Nucleoside-diphosphate kinase (ATP:dTDP) | ATP + dTDP ⇌ dTTP + ADP | cytosol | 2.7.4.6 | S0426 or S2736 | -
Nucleoside triphosphate pyrophosphorylase (dttp) | H2O + dTTP → dTMP + H+ + Diphosphate | cytosol | 3.6.1.19, 3.6.1.9 | S2990 or S2463 | -
5'-nucleotidase (dTMP) | dTMP + H2O → Phosphate + Thymidine | cytosol | 3.1.3.35, 3.1.3.5, 3.1.3.89 | S2502 or S2960 or S4677 | -
Thymidine kinase (ATP:thymidine) | ATP + Thymidine → dTMP + ADP + H+ | cytosol | 2.7.1.145, 2.7.1.21 | S1324 | -
Uridylate kinase (dUMP) | ATP + dUMP ⇌ dUDP + ADP | cytosol | 2.7.4.13, 2.7.4.4, 2.7.4.9 | S0164 | -
Nucleoside-diphosphate kinase (ATP:dUDP) | ATP + dUDP ⇌ dUTP + ADP | cytosol | 2.7.4.6 | S2736 or S0426 | -
Nucleoside triphosphate pyrophosphorylase (dctp) | dCTP + H2O → dCMP + H+ + Diphosphate | cytosol | 3.6.1.12, 3.6.1.65, 3.6.1.9 | S2990 or S2463 or S1581 | -
5'-nucleotidase (dCMP) | dCMP + H2O → Phosphate + Deoxycytidine | cytosol | 3.1.3.5, 3.1.3.89 | S2960 or S2502 | -
Deoxycytidine deaminase | Deoxycytidine + H+ + H2O → Ammonium + Deoxyuridine | cytosol | 3.5.4.5 | S2357 | -
Ribonucleoside-diphosphate reductase (CDP) (glutaredoxin) | glutaredoxin (reduced) + CDP → H2O + dCDP + glutaredoxin (oxidized) | cytosol | - | (S0845 and (S2889 and S2890)) or (S4119 and (S2889 and S2890)) or (S1814 and (S2889 and S2890)) or (S1148 and (S2889 and S2890)) | -
Nucleoside triphosphate pyrophosphorylase (ctp) | CTP + H2O → CMP + H+ + Diphosphate | cytosol | 3.6.1.65, 3.6.1.8, 3.6.1.9 | S1581 or S2990 | -
Ribonucleoside-triphosphate reductase (CTP) (flavodoxin) | CTP + 2 Flavodoxin reduced + 2 H+ → H2O + dCTP + 2 flavodoxin semi oxidized | cytosol | - | (S0620 and S3745 and S4514 and S4515) or (S3080 and S3745 and S4514 and S4515) or (S0620 and S4514) or (S3080 and S4514) | -
Gp4G hydrolase | H2O + P1,P4-Bis(5'-guanosyl) tetraphosphate → 2 GDP + 2 H+ | cytosol | - | S0048 | -
GTP amine hydrolysis (spontaneous) | H+ + GTP + H2O → XTP + Ammonium | cytosol | - | none (spontaneous) | -
Nucleoside triphosphate pyrophosphorylase (xtp) | XTP + H2O → Xanthosine 5'-phosphate + Diphosphate + H+ | cytosol | 3.6.1.-, 3.6.1.66 | S3149 | -
Guanylate cyclase | GTP → 3',5'-Cyclic GMP + Diphosphate | cytosol | 4.6.1.1, 4.6.1.2 | - | -
3',5'-cyclic-nucleotide phosphodiesterase | H2O + 3',5'-Cyclic GMP → GMP + H+ | cytosol | 3.1.4.17, 3.1.4.35 | dosP | -
Nucleoside-diphosphate kinase (ATP:GDP) | ATP + GDP ⇌ ADP + GTP | cytosol | 2.7.4.6 | S0426 or S2736 | -
Nucleoside-diphosphate kinase (ATP:UDP) | ATP + UDP ⇌ UTP + ADP | cytosol | 2.7.4.6 | S0426 or S2736 | -
Nucleoside triphosphate pyrophosphorylase (utp) | H2O + UTP → UMP + H+ + Diphosphate | cytosol | 3.6.1.8, 3.6.1.9 | S2990 | -
Ribonucleoside-triphosphate reductase (UTP) (flavodoxin) | UTP + 2 Flavodoxin reduced + 2 H+ → H2O + dUTP + 2 flavodoxin semi oxidized | cytosol | - | (S0620 and S3745 and S4514 and S4515) or (S3080 and S3745 and S4514 and S4515) or (S0620 and S4514) or (S3080 and S4514) | -
Nicotinate-nucleotide adenylyltransferase | ATP + Nicotinate D-ribonucleotide + H+ ⇌ Deamino-NAD+ + Diphosphate | cytosol | 2.7.7.1, 2.7.7.18 | S0664 | -
5'-nucleotidase (XMP) | H2O + Xanthosine 5'-phosphate → Phosphate + Xanthosine | periplasm | 3.1.3.5 | S0432 or S3580 | -
5'-nucleotidase (IMP) | H2O + IMP → Inosine + Phosphate | periplasm | 3.1.3.5, 3.1.3.99 | S0432 or S3580 | -
5'-nucleotidase (dIMP) (periplasm) | H2O + dIMP → Phosphate + Deoxyinosine | periplasm | - | S0432 or S3580 | -
5'-nucleotidase (dUMP) | H2O + dUMP → Phosphate + Deoxyuridine | periplasm | 3.1.3.5, 3.1.3.89 | S0432 or S3580 | -
5'-nucleotidase (UMP) | UMP + H2O → Uridine + Phosphate | periplasm | 3.1.3.5 | S0432 or S3580 | -
5'-nucleotidase (dCMP) | dCMP + H2O → Deoxycytidine + Phosphate | periplasm | 3.1.3.5, 3.1.3.89 | S0432 or S3580 | -
5'-nucleotidase (CMP) | H2O + CMP → Phosphate + Cytidine | cytosol | 3.1.3.5, 3.1.3.91 | S2960 | -
Cytidine deaminase | H+ + Cytidine + H2O → Ammonium + Uridine | cytosol | 3.5.4.5 | S2357 | -
Cytidine kinase (GTP) | Cytidine + GTP → H+ + CMP + GDP | cytosol | 2.7.1.213, 2.7.1.48 | S2254 | -
5'-nucleotidase (CMP) | H2O + CMP → Phosphate + Cytidine | periplasm | 3.1.3.5, 3.1.3.91 | S0432 or S3580 | -
5'-nucleotidase (dTMP) | dTMP + H2O → Phosphate + Thymidine | periplasm | 3.1.3.35, 3.1.3.5, 3.1.3.89 | S0432 or S3580 | -
5'-nucleotidase (dAMP) | H2O + dAMP → Deoxyadenosine + Phosphate | periplasm | 3.1.3.5, 3.1.3.89 | S0432 or S3580 | -
5'-nucleotidase (AMP) | H2O + AMP → Phosphate + Adenosine | cytosol | 3.1.3.5 | S2960 | -
Adenosine deaminase | Adenosine + H+ + H2O → Ammonium + Inosine | cytosol | 3.5.4.4 | S1780 | -
Adenosine kinase | ATP + Adenosine → H+ + ADP + AMP | cytosol | 2.7.1.20, 2.7.1.74 | S0426 | -
5'-nucleotidase (AMP) | AMP + H2O → Phosphate + Adenosine | periplasm | 3.1.3.5 | S0432 or S3580 | -
5'-nucleotidase (dGMP) | H2O + dGMP → Deoxyguanosine + Phosphate | periplasm | 3.1.3.5, 3.1.3.89 | S0432 or S3580 | -
5'-nucleotidase (GMP) | H2O + GMP → Phosphate + Guanosine | periplasm | 3.1.3.5 | S0432 or S3580 | -
Nucleoside-triphosphatase (ATP) | H2O + ATP → Phosphate + ADP + H+ | cytosol | 3.6.1.15, 3.6.1.3, 3.6.1.5 | hscC or S4583 | -
Nucleoside-triphosphatase (GTP) | H2O + GTP → Phosphate + GDP + H+ | cytosol | 3.6.1.15, 3.6.1.5, 3.6.5.1 | S4583 | -
Nucleoside-triphosphatase (GTP) (periplasm) | H2O + GTP → H+ + GDP + Phosphate | periplasm | 3.6.1.15, 3.6.1.5, 3.6.5.1 | S1048 | -
Nucleoside triphosphate pyrophosphorylase (gtp) | H2O + GTP → GMP + H+ + Diphosphate | cytosol | 3.6.1.-, 3.6.1.8, 3.6.1.9 | S0098 or S2990 | -
Nucleoside triphosphate pyrophosphorylase (atp) | ATP + H2O → AMP + H+ + Diphosphate | cytosol | 3.6.1.8, 3.6.1.9 | S2990 | -
Nucleoside triphosphate tripolyhydrolase | H2O + GTP → Inorganic triphosphate + Guanosine | cytosol | - | S0155 | -
Ribonucleoside-diphosphate reductase (ADP) | ADP + Reduced thioredoxin → H2O + dADP + Oxidized thioredoxin | cytosol | 1.17.4.1 | ((S2449 and S2450) and S2817) or ((S2449 and S2450) and S3905) | -
Deoxyadenylate kinase | dAMP + ATP ⇌ dADP + ADP | cytosol | 2.7.4.11, 2.7.4.13, 2.7.4.3 | S0426 | -
Nucleoside-diphosphate kinase (ATP:dADP) | ATP + dADP ⇌ dATP + ADP | cytosol | 2.7.4.6 | S0426 or S2736 | -
DATP amine hydrolysis (spontaneous) | H2O + dATP + H+ → dITP + Ammonium | cytosol | - | none (spontaneous) | -
Nucleoside triphosphate pyrophosphorylase (ditp) | H2O + dITP → dIMP + Diphosphate + H+ | cytosol | 3.6.1.-, 3.6.1.66 | S3149 | -
5'-nucleotidase (dIMP) | dIMP + H2O → Phosphate + Deoxyinosine | cytosol | - | S2502 or S2960 | -
Nucleoside triphosphate pyrophosphorylase (datp) | H2O + dATP → H+ + dAMP + Diphosphate | cytosol | 3.6.1.19, 3.6.1.9 | S2990 or S1941 | -
5'-nucleotidase (dAMP) | H2O + dAMP → Phosphate + Deoxyadenosine | cytosol | 3.1.3.5, 3.1.3.89 | S2502 or S2960 | -
Deoxyadenosine deaminase | H2O + H+ + Deoxyadenosine → Deoxyinosine + Ammonium | cytosol | 3.5.4.4 | S1780 | -
Ribonucleoside-diphosphate reductase (ADP) (glutaredoxin) | ADP + glutaredoxin (reduced) → H2O + dADP + glutaredoxin (oxidized) | cytosol | - | (S1148 and (S2889 and S2890)) or (S4119 and (S2889 and S2890)) or (S1814 and (S2889 and S2890)) or (S0845 and (S2889 and S2890)) | -
Ribonucleoside-diphosphate reductase (GDP) | Reduced thioredoxin + GDP → H2O + dGDP + Oxidized thioredoxin | cytosol | 1.17.4.1 | ((S2449 and S2450) and S3905) or ((S2449 and S2450) and S2817) | -
Deoxyguanylate kinase (dGMP:ATP) | ATP + dGMP ⇌ ADP + dGDP | cytosol | 2.7.4.12, 2.7.4.13, 2.7.4.8 | S4081 | -
Nucleoside-diphosphate kinase (ATP:dGDP) | ATP + dGDP ⇌ ADP + dGTP | cytosol | 2.7.4.6 | S0426 or S2736 | -
Nucleoside triphosphate pyrophosphorylase (dgtp) | H2O + dGTP → Diphosphate + dGMP + H+ | cytosol | 3.6.1.-, 3.6.1.19, 3.6.1.9 | S0098 or S2990 | -
5'-nucleotidase (dGMP) | H2O + dGMP → Phosphate + Deoxyguanosine | cytosol | 3.1.3.5, 3.1.3.89 | S2502 or S2960 | -
Nucleoside triphosphate tripolyhydrolase | H2O + dGTP → Inorganic triphosphate + Deoxyguanosine | cytosol | 3.1.5.1 | S0155 | -
Ribonucleoside-diphosphate reductase (GDP) (glutaredoxin) | glutaredoxin (reduced) + GDP → H2O + dGDP + glutaredoxin (oxidized) | cytosol | - | (S0845 and (S2889 and S2890)) or (S4119 and (S2889 and S2890)) or (S1148 and (S2889 and S2890)) or (S1814 and (S2889 and S2890)) | -
Ribonucleoside-diphosphate reductase (UDP) | UDP + Reduced thioredoxin → dUDP + H2O + Oxidized thioredoxin | cytosol | 1.17.4.1 | ((S2449 and S2450) and S3905) or ((S2449 and S2450) and S2817) | -
Ribonucleoside-diphosphate reductase (UDP) (glutaredoxin) | UDP + glutaredoxin (reduced) → dUDP + H2O + glutaredoxin (oxidized) | cytosol | - | (S0845 and (S2889 and S2890)) or (S1148 and (S2889 and S2890)) or (S4119 and (S2889 and S2890)) or (S1814 and (S2889 and S2890)) | -
Ribonucleoside-triphosphate reductase (ATP) (flavodoxin) | ATP + 2 H+ + 2 Flavodoxin reduced → H2O + dATP + 2 flavodoxin semi oxidized | cytosol | - | (S0620 and S3745 and S4514 and S4515) or (S3080 and S3745 and S4514 and S4515) or (S0620 and S4514) or (S3080 and S4514) | -
Ribonucleoside-triphosphate reductase (GTP) (flavodoxin) | 2 Flavodoxin reduced + 2 H+ + GTP → H2O + dGTP + 2 flavodoxin semi oxidized | cytosol | - | (S0620 and S3745 and S4514 and S4515) or (S3080 and S3745 and S4514 and S4515) or (S0620 and S4514) or (S3080 and S4514) | -

Subsystem: Nucleotide Salvage Pathway